# Phenylalanine, tyrosine and tryptophan biosynthesis - Pseudomonas ogarae F113
KEGG pathway pfe00400
Organism: Pseudomonas ogarae F113 (Prokaryotes > Bacteria > other Gammaproteobacteria > Pseudomonas)
Projected from a reference pathway through KEGG orthologs, so not all of it need apply to this organism.
Class: Metabolism > Amino acid metabolism

## Shikimate pathway, phosphoenolpyruvate + erythrose-4P => chorismate (module M00022, complete in this genome)
(1) Phosphoenolpyruvate + D-Erythrose 4-phosphate => 2-Dehydro-3-deoxy-D-arabino-heptonate 7-phosphate. Phosphoenolpyruvate + D-Erythrose 4-phosphate + H2O <=> 2-Dehydro-3-deoxy-D-arabino-heptonate 7-phosphate + Orthophosphate (R01826, EC 2.5.1.54). Catalysed by 3-deoxy-7-phosphoheptulonate synthase: PSF113_1688, PSF113_1704, PSF113_3281.
(2) 2-Dehydro-3-deoxy-D-arabino-heptonate 7-phosphate => 3-Dehydroquinate. 2-Dehydro-3-deoxy-D-arabino-heptonate 7-phosphate <=> 3-Dehydroquinate + Orthophosphate (R03083, EC 4.2.3.4). Catalysed by 3-dehydroquinate synthase: aroB (PSF113_0429), PSF113_3057.
(3) 3-Dehydroquinate <=> 3-Dehydroshikimate. 3-Dehydroquinate <=> 3-Dehydroshikimate + H2O (R03084, EC 4.2.1.10). Catalysed by 3-dehydroquinate dehydratase II: aroQ1 (PSF113_0659), PSF113_5093.
(4) 3-Dehydroshikimate <=> Shikimate. Shikimate + NADP+ <=> 3-Dehydroshikimate + NADPH + H+ (R02413, EC 1.1.1.25). Catalysed by shikimate dehydrogenase: aroE (PSF113_0067), PSF113_3934.
(5) Shikimate => Shikimate 3-phosphate. ATP + Shikimate <=> ADP + Shikimate 3-phosphate (R02412, EC 2.7.1.71). Catalysed by shikimate kinase: aroK (PSF113_0428).
(6) Shikimate 3-phosphate <=> 5-O-(1-Carboxyvinyl)-3-phosphoshikimate. Phosphoenolpyruvate + Shikimate 3-phosphate <=> Orthophosphate + 5-O-(1-Carboxyvinyl)-3-phosphoshikimate (R03460, EC 2.5.1.19). Catalysed by cyclohexadieny/prephenate dehydrogenase / 3-phosphoshikimate 1-carboxyvinyltransferase: PSF113_1640.
(7) 5-O-(1-Carboxyvinyl)-3-phosphoshikimate => Chorismate. 5-O-(1-Carboxyvinyl)-3-phosphoshikimate <=> Chorismate + Orthophosphate (R01714, EC 4.2.3.5). Catalysed by chorismate synthase: PSF113_4272.

## Tryptophan biosynthesis, chorismate => tryptophan (module M00023, complete in this genome)
(1) Chorismate => Anthranilate. Chorismate + Ammonia <=> Anthranilate + Pyruvate + H2O (R00985, EC 4.1.3.27). Catalysed by anthranilate synthase component I: PSF113_3593, trpE (PSF113_5340); anthranilate synthase component II: PSF113_3592, trpG (PSF113_5338). Alternatively: Chorismate + L-Glutamine <=> Anthranilate + Pyruvate + L-Glutamate (R00986, EC 4.1.3.27). Catalysed by anthranilate synthase component I: PSF113_3593, trpE; anthranilate synthase component II: PSF113_3592, trpG.
(2) Anthranilate <=> N-(5-Phospho-D-ribosyl)anthranilate. N-(5-Phospho-D-ribosyl)anthranilate + Diphosphate <=> Anthranilate + 5-Phospho-alpha-D-ribose 1-diphosphate (R01073, EC 2.4.2.18). Catalysed by anthranilate phosphoribosyltransferase: trpD (PSF113_5337).
(3) N-(5-Phospho-D-ribosyl)anthranilate <=> 1-(2-Carboxyphenylamino)-1-deoxy-D-ribulose 5-phosphate (R03509, EC 5.3.1.24). Catalysed by phosphoribosylanthranilate isomerase: PSF113_1912.
(4) 1-(2-Carboxyphenylamino)-1-deoxy-D-ribulose 5-phosphate <=> Indoleglycerol phosphate. 1-(2-Carboxyphenylamino)-1-deoxy-D-ribulose 5-phosphate <=> Indoleglycerol phosphate + CO2 + H2O (R03508, EC 4.1.1.48). Catalysed by indole-3-glycerol phosphate synthase: trpC (PSF113_5336).
(5) Indoleglycerol phosphate <=> L-Tryptophan. L-Serine + Indoleglycerol phosphate <=> L-Tryptophan + D-Glyceraldehyde 3-phosphate + H2O (R02722, EC 4.2.1.20). Catalysed by tryptophan synthase alpha chain: trpA (PSF113_0140); tryptophan synthase beta chain: trpB (PSF113_0139).

## Phenylalanine biosynthesis, chorismate => phenylpyruvate => phenylalanine (module M00024, complete in this genome)
(1) Chorismate <=> Prephenate (R01715, EC 5.4.99.5). Catalysed by chorismate mutase: PSF113_0363; chorismate mutase / prephenate dehydratase: pheA (PSF113_1638).
(2) Prephenate => Phenylpyruvate. Prephenate <=> Phenylpyruvate + H2O + CO2 (R01373, EC 4.2.1.51, 4.2.1.91). Catalysed by cyclohexadienyl dehydratase: PSF113_2563; chorismate mutase / prephenate dehydratase: pheA.
(3) Phenylpyruvate <=> L-Phenylalanine. L-Phenylalanine + 2-Oxoglutarate <=> Phenylpyruvate + L-Glutamate (R00694, EC 2.6.1.1, 2.6.1.57, 2.6.1.9). Catalysed by aspartate aminotransferase: PSF113_1527; histidinol-phosphate aminotransferase: PSF113_0957, PSF113_1639; aromatic-amino-acid transaminase: PSF113_1890.

## Tyrosine biosynthesis, chorismate => arogenate => tyrosine (module M00040, complete in this genome)
(1) Chorismate <=> Prephenate. Reaction R01715 (PSF113_0363, pheA), as in step 1 of module M00024.
(2) Prephenate => L-Arogenate. Oxaloacetate + L-Arogenate <=> L-Aspartate + Prephenate (R01731, EC 2.6.1.57). Catalysed by aromatic-amino-acid transaminase: PSF113_1890.
(3) L-Arogenate => L-Tyrosine. L-Arogenate + NAD+ <=> L-Tyrosine + CO2 + NADH + H+ (R00732, EC 1.3.1.43). Catalysed by cyclohexadieny/prephenate dehydrogenase / 3-phosphoshikimate 1-carboxyvinyltransferase: PSF113_1640.

## Tyrosine biosynthesis, chorismate => HPP => tyrosine (module M00025, partly present)
(1) Chorismate <=> Prephenate. Reaction R01715 (PSF113_0363, pheA), as in step 1 of module M00024.
(2) Prephenate <=> 3-(4-Hydroxyphenyl)pyruvate. Prephenate + NAD+ <=> 3-(4-Hydroxyphenyl)pyruvate + CO2 + NADH + H+ (R01728, EC 1.3.1.12). Catalysed by cyclohexadieny/prephenate dehydrogenase / 3-phosphoshikimate 1-carboxyvinyltransferase: PSF113_1640.
(3) 3-(4-Hydroxyphenyl)pyruvate <=> L-Tyrosine. L-Tyrosine + 2-Oxoglutarate <=> 3-(4-Hydroxyphenyl)pyruvate + L-Glutamate (R00734, EC 2.6.1.1, 2.6.1.57, 2.6.1.9). Catalysed by aspartate aminotransferase: PSF113_1527; histidinol-phosphate aminotransferase: PSF113_0957, PSF113_1639; aromatic-amino-acid transaminase: PSF113_1890.

## Further reactions
L-Arogenate => L-Phenylalanine. L-Arogenate <=> L-Phenylalanine + H2O + CO2 (R00691, EC 4.2.1.51, 4.2.1.91). Catalysed by cyclohexadienyl dehydratase: PSF113_2563; chorismate mutase / prephenate dehydratase: pheA.
3-Dehydroshikimate => 3,4-Dihydroxybenzoate. 3-Dehydroshikimate <=> 3,4-Dihydroxybenzoate + H2O (R01627, EC 4.2.1.118). Catalysed by 3-dehydroshikimate dehydratase: PSF113_5096.
Shikimate <=> 3-Dehydroshikimate. Shikimate + NAD+ <=> 3-Dehydroshikimate + NADH + H+ (R06847, EC 1.1.1.24). Catalysed by quinate/shikimate dehydrogenase (NAD+): PSF113_5094.
Indoleglycerol phosphate <=> Indole. Indoleglycerol phosphate <=> Indole + D-Glyceraldehyde 3-phosphate (R02340, EC 4.2.1.20). Catalysed by tryptophan synthase alpha chain: trpA; tryptophan synthase beta chain: trpB.
Indole => L-Tryptophan. L-Serine + Indole <=> L-Tryptophan + H2O (R00674, EC 4.2.1.20). Catalysed by tryptophan synthase alpha chain: trpA; tryptophan synthase beta chain: trpB.
L-Phenylalanine => L-Tyrosine. Tetrahydrobiopterin + L-Phenylalanine + Oxygen <=> Dihydrobiopterin + L-Tyrosine + H2O (R01795, EC 1.14.16.1). Catalysed by phenylalanine-4-hydroxylase: phhA (PSF113_1529).
Quinate <=> 3-Dehydroquinate. Quinate + NAD+ <=> 3-Dehydroquinate + NADH + H+ (R01872, EC 1.1.1.24). Catalysed by quinate/shikimate dehydrogenase (NAD+): PSF113_5094.

## Modules complete in this genome
Shikimate pathway, phosphoenolpyruvate + erythrose-4P => chorismate (M00022)
Tryptophan biosynthesis, chorismate => tryptophan (M00023)
Phenylalanine biosynthesis, chorismate => phenylpyruvate => phenylalanine (M00024)
Tyrosine biosynthesis, chorismate => arogenate => tyrosine (M00040)
